methylaspartate cycle in Ruminococcus champanellensis 18P13 = JCM 17042
Subsystem of Generated by homology with MetaCyc database (JunGeng/Microbiota-D3), a genome-scale metabolic model of Ruminococcus champanellensis 18P13 = JCM 17042. It holds 6 reactions and 6 genes.

1. fumarase;fumarate hydratase;fumarase C;fumarase A;fumarase B, EC 4.2.1.2
   (S)-malate <=> fumarate + H2O  (system)
   Genes: fumC [WP_015558155.1]

2. citrate synthase, EC 2.3.3.16, 2.3.3.1
   acetyl-CoA + oxaloacetate + H2O => citrate + coenzyme A + H+  (system)
   Genes: RUM_RS05620 [WP_015558222.1] or WP_147645628.1

3. citrate hydro-lyase;citrate dehydratase;citrate hydro-lyase (cis-aconitate-forming);aconitase;aconitate hydratase;Cytoplasmic aconitate hydratase
   citrate <=> cis-aconitate + H2O  (system)
   Genes: RUM_RS10215 [WP_015559031.1]

4. D-threo-isocitrate hydro-lyase (cis-aconitate-forming);aconitate hydratase;aconitase
   cis-aconitate + H2O <=> D-threo-isocitrate  (system)
   Genes: RUM_RS10215 [WP_015559031.1]

5. isocitrate dehydrogenase;NADP-dependent isocitrate dehydrogenase;NADP+-dependent isocitrate dehydrogenase, EC 1.1.1.42
   NADP+ + D-threo-isocitrate <=> 2-oxoglutarate + CO2 + NADPH  (system)
   Genes: RUM_RS10205 [WP_015559029.1]

6. propionyl-CoA carboxylase;propionyl CoA carboxylase, EC 6.4.1.3
   ATP + hydrogencarbonate + propanoyl-CoA <=> ADP + (S)-methylmalonyl-CoA + H+ + phosphate  (system)
   Genes: WP_041326314.1

Genes: fumC, RUM_RS05620, WP_147645628.1, RUM_RS10215, RUM_RS10205, WP_041326314.1